One subsystem of Latilactobacillus_sakei_ELA214391_testmultiplegenomes (TheMEMOLab/SalmonMicrobialGenomeAtlas_SMGA), a genome-scale metabolic model of Latilactobacillus sakei: 11 reactions and 6 genes.

- ATP + NAD+ -> ADP + H+ + NADP+ in the cytosol. NAD Kinase (EC 2.7.1.23), encoded by Latilactobacillus_sakei_ELA214391__testmultiplegenomes.RAST.CDS.1553.
- dTTP + NAD+ -> dTDP + H+ + NADP+ in the cytosol. NAD kinase (dTTP) (EC 2.7.1.23), encoded by Latilactobacillus_sakei_ELA214391__testmultiplegenomes.RAST.CDS.1553.
- ATP + H+ + NMN -> NAD+ + Diphosphate in the cytosol. nicotinamide-nucleotide adenylyltransferase (EC 2.7.7.1, 2.7.7.18), encoded by Latilactobacillus_sakei_ELA214391__testmultiplegenomes.RAST.CDS.1501.
- phosphate + N-Ribosylnicotinamide <-> H+ + Nicotinamide + alpha-D-Ribose 1-phosphate in the cytosol. Purine-Nucleoside Phosphorylase (EC 2.4.2, 2.4.2.1), encoded by Latilactobacillus_sakei_ELA214391__testmultiplegenomes.RAST.CDS.864.
- H2O + Nicotinamide -> Nicotinate + Ammonium in the cytosol. nicotinamidase (EC 3.5.1.19), encoded by Latilactobacillus_sakei_ELA214391__testmultiplegenomes.RAST.CDS.1882.
- ATP + H2O + Nicotinate + 5-Phospho-alpha-D-ribose 1-diphosphate -> ADP + Nicotinate D-ribonucleotide + phosphate + Diphosphate in the cytosol. nicotinic acid mononucleotide pyrophosphorylase (EC 6.3.4.21), encoded by Latilactobacillus_sakei_ELA214391__testmultiplegenomes.RAST.CDS.1683.
- ATP + H+ + Nicotinate D-ribonucleotide -> Deamino-NAD+ + Diphosphate in the cytosol. Nicotinate-Nucleotide Adenylyltransferase (EC 2.7.7.1, 2.7.7.18), encoded by Latilactobacillus_sakei_ELA214391__testmultiplegenomes.RAST.CDS.1501.
- ATP + Deamino-NAD+ + Ammonium -> AMP + H+ + NAD+ + Diphosphate in the cytosol. NAD synthase (nh3) (EC 6.3.1.5, 6.3.5.1), encoded by Latilactobacillus_sakei_ELA214391__testmultiplegenomes.RAST.CDS.1682.
- 5,6-Dimethylbenzimidazole + Nicotinate D-ribonucleotide -> N1-(5-Phospho-alpha-D-ribosyl)-5,6-dimethylbenzimidazole + H+ + Nicotinate in the cytosol. Nicotinate-nucleotide dimethylbenzimidazole phosphoribosyltransferase (EC 2.4.2.21), no gene assigned.
- H+ + Nicotinate + 5-Phospho-alpha-D-ribose 1-diphosphate -> Nicotinate D-ribonucleotide + Diphosphate in the cytosol. NAPRTase (EC 2.4.2.11), encoded by Latilactobacillus_sakei_ELA214391__testmultiplegenomes.RAST.CDS.1683.
- H+ + Nicotinate + alpha-D-Ribose 1-phosphate <-> Nicotinate D-ribonucleoside + phosphate in the cytosol. nucleotide phosphatase (EC 2.4.2.1), encoded by Latilactobacillus_sakei_ELA214391__testmultiplegenomes.RAST.CDS.864.

Subsystem: NAD metabolism